blankName (saracardoso/Metabolic_Models): Leukotriene metabolism (part 2 of 2)
Organism: Homo sapiens
169 reactions and 205 genes.

83. MAR01161, EC 1.3.3.6
   5-oxo-12(R)-hydroxy-eicosa-(8E,10E,14Z)-trienoyl-CoA + O2 → 5-oxo-12(R)-hydroxy-eicosa-(2E,8E,10E,14Z)-tetraenoyl-CoA + H2O2  (mitochondria)
   Genes: ACOX3 or ACOX1
   Evidence: PMID 7649996
   MetaNetX MNXR103872

84. MAR01163, EC 4.2.1.17
   5-oxo-12(R)-hydroxy-eicosa-(2E,8E,10E,14Z)-tetraenoyl-CoA + H2O → 3(S),12(R)-dihydroxy-5-oxo-eicosa-(8E,10E,14Z)-trienoyl-CoA  (mitochondria)
   Genes: HADHA and EHHADH and ECHS1
   Evidence: PMID 7649996
   MetaNetX MNXR103876

85. MAR01165, EC 1.1.1.35, 1.1.1.211
   3(S),12(R)-dihydroxy-5-oxo-eicosa-(8E,10E,14Z)-trienoyl-CoA + NAD+ → 3,5-dioxo-12(R)-hydroxy-eicosa-(8E,10E,14Z)-trienoyl-CoA + H+ + NADH  (mitochondria)
   Genes: HSD17B10 and HADHA and HADH
   Evidence: PMID 7649996
   MetaNetX MNXR103877

86. MAR01167, EC 2.3.1.16, 1.1.1.211
   3,5-dioxo-12(R)-hydroxy-eicosa-(8E,10E,14Z)-trienoyl-CoA + CoA → 3-oxo-10(R)-hydroxy-octadeca-(6E,8E,12Z)-trienoyl-CoA + acetyl-CoA  (mitochondria)
   Genes: HADHA and HADHB and ACAA2
   Evidence: PMID 7649996
   MetaNetX MNXR103875

87. MAR01170, EC 3.1.2.2
   3-oxo-10(R)-hydroxy-octadeca-(6E,8E,12Z)-trienoyl-CoA + H2O → 3-oxo-10(R)-hydroxy-octadeca-(6E,8E,12Z)-trienoate + CoA + H+  (mitochondria)
   Genes: ACOT7 or ACOT2 or BAAT or ACOT4 or ACOT1 or ACOT6
   Evidence: PMID 11673457
   MetaNetX MNXR103878

88. MAR01162, EC 1.3.3.6
   5-oxo-12(R)-hydroxy-eicosa-(8E,10E,14Z)-trienoyl-CoA + O2 → 5-oxo-12(R)-hydroxy-eicosa-(2E,8E,10E,14Z)-tetraenoyl-CoA + H2O2  (peroxisome)
   Genes: ACOX3 or ACOX1
   Evidence: PMID 7649996
   MetaNetX MNXR103872

89. MAR01164, EC 4.2.1.17
   5-oxo-12(R)-hydroxy-eicosa-(2E,8E,10E,14Z)-tetraenoyl-CoA + H2O → 3(S),12(R)-dihydroxy-5-oxo-eicosa-(8E,10E,14Z)-trienoyl-CoA  (peroxisome)
   Genes: HADHA and EHHADH and ECI1 and ECI2
   Evidence: PMID 7649996
   MetaNetX MNXR103876

90. MAR01166, EC 1.1.1.35, 1.1.1.211
   3(S),12(R)-dihydroxy-5-oxo-eicosa-(8E,10E,14Z)-trienoyl-CoA + NAD+ → 3,5-dioxo-12(R)-hydroxy-eicosa-(8E,10E,14Z)-trienoyl-CoA + H+ + NADH  (peroxisome)
   Genes: ACAA1 and EHHADH and HSD17B4
   Evidence: PMID 7649996
   MetaNetX MNXR103877

91. MAR01168, EC 2.3.1.16
   3,5-dioxo-12(R)-hydroxy-eicosa-(8E,10E,14Z)-trienoyl-CoA + CoA → 3-oxo-10(R)-hydroxy-octadeca-(6E,8E,12Z)-trienoyl-CoA + acetyl-CoA  (peroxisome)
   Genes: ACAA1 and MYO5B
   Evidence: PMID 7649996
   MetaNetX MNXR103875

92. MAR01171, EC 3.1.2.2
   3-oxo-10(R)-hydroxy-octadeca-(6E,8E,12Z)-trienoyl-CoA + H2O → 3-oxo-10(R)-hydroxy-octadeca-(6E,8E,12Z)-trienoate + CoA + H+  (peroxisome)
   Genes: ACOT7 or ACOT2 or BAAT or ACOT4 or ACOT1 or ACOT6
   Evidence: PMID 11673457
   MetaNetX MNXR103878

93. MAR01186
   5-oxo-(6E)-12-epi-LTB4 ⇌ 5-oxo-12-HETE  (cytosol)
   Evidence: PMID 1326548, 7929234

94. MAR01190, EC 1.1.1.184
   5-oxo-(6E)-12-epi-LTB4 + H+ + NADPH ⇌ 6-trans-12-epi-LTB4 + NADP+  (cytosol)
   Genes: DHRS4 or CBR1 or CBR3
   Evidence: PMID 9694844

95. MAR01191, EC 1.1.1.184
   5-oxo-(6E)-12-epi-LTB4 + H+ + NADPH ⇌ 6-trans-12-epi-LTB4 + NADP+  (mitochondria)
   Genes: DHRS4 or CBR1 or CBR3
   Evidence: PMID 9694844

96. MAR01192, EC 1.1.1.184
   5-oxo-(6E)-12-epi-LTB4 + H+ + NADPH ⇌ 6-trans-12-epi-LTB4 + NADP+  (peroxisome)
   Genes: DHRS4 or CBR1 or CBR3
   Evidence: PMID 9694844

97. MAR01193, EC 1.14.14.1
   5-oxo-(6E)-12-epi-LTB4 + H+ + NADPH ⇌ 6,7-dihydro-5-oxo-12-epi-LTB4 + NADP+  (cytosol)
   Genes: CYP3A43 or CYP2D6 or CYP3A5 or CYP2C18 or CYP2E1 or CYP2J2 or CYP19A1 or CYP1B1 or CYP2C9 or CYP2C8 or CYP1A1 or CYP1A2 or CYP4B1 or CYP2U1 or CYP3A4 or CYP3A7 or CYP2C19 or CYP2S1 or CYP4F11 or CYP4Z1 or CYP4F12 or CYP4X1 or CYP4F8 or CYP2B6 or CYP2F1 or CYP2A13 or CYP2A7 or CYP2A6 or CYP3A7-CYP3A51P
   Evidence: PMID 9694844

98. MAR01197
   6,7-dihydro-12-epi-LTB4 + NADP+ ⇌ 6,7-dihydro-5-oxo-12-epi-LTB4 + H+ + NADPH  (cytosol)

99. MAR01200, EC 6.2.1.3
   5-oxo-12(S)-hydroxy-eicosa-(8E,10E,14Z)-trienoyl-CoA + AMP + PPi ⇌ 6,7-dihydro-5-oxo-12-epi-LTB4 + ATP + CoA  (cytosol)
   Genes: ACSL4 or ACSBG1 or ACSL3 or ACSBG2 or SLC27A2 or ACSL1 or ACSL6 or ACSL5 or MEIKIN
   Evidence: PMID 9784915
   MetaNetX MNXR103884

100. MAR01194, EC 1.14.14.1
   5-oxo-(6E)-12-epi-LTB4 + H+ + NADPH ⇌ 6,7-dihydro-5-oxo-12-epi-LTB4 + NADP+  (mitochondria)
   Genes: CYP3A43 or CYP2D6 or CYP3A5 or CYP2C18 or CYP2E1 or CYP2J2 or CYP19A1 or CYP1B1 or CYP2C9 or CYP2C8 or CYP1A1 or CYP1A2 or CYP4B1 or CYP2U1 or CYP3A4 or CYP3A7 or CYP2C19 or CYP2S1 or CYP4F11 or CYP4Z1 or CYP4F12 or CYP4X1 or CYP4F8 or CYP2B6 or CYP2F1 or CYP2A13 or CYP2A7 or CYP2A6 or CYP3A7-CYP3A51P
   Evidence: PMID 9694844

101. MAR01198
   6,7-dihydro-12-epi-LTB4 + NADP+ ⇌ 6,7-dihydro-5-oxo-12-epi-LTB4 + H+ + NADPH  (mitochondria)

102. MAR01201, EC 6.2.1.3
   5-oxo-12(S)-hydroxy-eicosa-(8E,10E,14Z)-trienoyl-CoA + AMP + PPi ⇌ 6,7-dihydro-5-oxo-12-epi-LTB4 + ATP + CoA  (mitochondria)
   Genes: ACSL4 or ACSBG1 or ACSL3 or ACSBG2 or SLC27A2 or ACSL1 or ACSL6 or ACSL5 or MEIKIN
   Evidence: PMID 9784915
   MetaNetX MNXR103884

103. MAR01195, EC 1.14.14.1
   5-oxo-(6E)-12-epi-LTB4 + H+ + NADPH ⇌ 6,7-dihydro-5-oxo-12-epi-LTB4 + NADP+  (endoplasmic reticulum)
   Genes: CYP3A43 or CYP2D6 or CYP3A5 or CYP2C18 or CYP2E1 or CYP2J2 or CYP19A1 or CYP1B1 or CYP2C9 or CYP2C8 or CYP1A1 or CYP1A2 or CYP4B1 or CYP2U1 or CYP3A4 or CYP3A7 or CYP2C19 or CYP2S1 or CYP4F11 or CYP4Z1 or CYP4F12 or CYP4X1 or CYP4F8 or CYP2B6 or CYP2F1 or CYP2A13 or CYP2A7 or CYP2A6 or CYP3A7-CYP3A51P
   Evidence: PMID 9694844

104. MAR01202, EC 6.2.1.3
   5-oxo-12(S)-hydroxy-eicosa-(8E,10E,14Z)-trienoyl-CoA + AMP + PPi ⇌ 6,7-dihydro-5-oxo-12-epi-LTB4 + ATP + CoA  (endoplasmic reticulum)
   Genes: ACSL4 or ACSBG1 or ACSL3 or ACSBG2 or SLC27A2 or ACSL1 or ACSL6 or ACSL5 or MEIKIN
   Evidence: PMID 9784915
   MetaNetX MNXR103884

105. MAR01196, EC 1.14.14.1
   5-oxo-(6E)-12-epi-LTB4 + H+ + NADPH ⇌ 6,7-dihydro-5-oxo-12-epi-LTB4 + NADP+  (peroxisome)
   Genes: CYP3A43 or CYP2D6 or CYP3A5 or CYP2C18 or CYP2E1 or CYP2J2 or CYP19A1 or CYP1B1 or CYP2C9 or CYP2C8 or CYP1A1 or CYP1A2 or CYP4B1 or CYP2U1 or CYP3A4 or CYP3A7 or CYP2C19 or CYP2S1 or CYP4F11 or CYP4Z1 or CYP4F12 or CYP4X1 or CYP4F8 or CYP2B6 or CYP2F1 or CYP2A13 or CYP2A7 or CYP2A6 or CYP3A7-CYP3A51P
   Evidence: PMID 9694844

106. MAR01199
   6,7-dihydro-12-epi-LTB4 + NADP+ ⇌ 6,7-dihydro-5-oxo-12-epi-LTB4 + H+ + NADPH  (peroxisome)

107. MAR01203, EC 6.2.1.3
   5-oxo-12(S)-hydroxy-eicosa-(8E,10E,14Z)-trienoyl-CoA + AMP + PPi ⇌ 6,7-dihydro-5-oxo-12-epi-LTB4 + ATP + CoA  (peroxisome)
   Genes: ACSL4 or ACSBG1 or ACSL3 or ACSBG2 or SLC27A2 or ACSL1 or ACSL6 or ACSL5 or MEIKIN
   Evidence: PMID 9784915
   MetaNetX MNXR103884

108. MAR01204, EC 1.3.3.6
   5-oxo-12(S)-hydroxy-eicosa-(8E,10E,14Z)-trienoyl-CoA + O2 → 5-oxo-12(S)-hydroxy-eicosa-(2E,8E,10E,14Z)-tetraenoyl-CoA + H2O2  (mitochondria)
   Genes: ACOX3 or ACOX1
   Evidence: PMID 7649996
   MetaNetX MNXR103880

109. MAR01206, EC 4.2.1.17
   5-oxo-12(S)-hydroxy-eicosa-(2E,8E,10E,14Z)-tetraenoyl-CoA + H2O → 3(S),12(S)-dihydroxy-5-oxo-eicosa-(8E,10E,14Z)-trienoyl-CoA  (mitochondria)
   Genes: HADHA and EHHADH and ECHS1
   Evidence: PMID 7649996
   MetaNetX MNXR103883

110. MAR01208, EC 1.1.1.35, 1.1.1.211
   3(S),12(S)-dihydroxy-5-oxo-eicosa-(8E,10E,14Z)-trienoyl-CoA + NAD+ → 3,5-dioxo-12(S)-hydroxy-eicosa-(8E,10E,14Z)-trienoyl-CoA + H+ + NADH  (mitochondria)
   Genes: HSD17B10 and HADHA and HADH
   Evidence: PMID 7649996
   MetaNetX MNXR103879

111. MAR01210, EC 2.3.1.16, 1.1.1.211
   3,5-dioxo-12(S)-hydroxy-eicosa-(8E,10E,14Z)-trienoyl-CoA + CoA → 3-oxo-10(S)-hydroxy-octadeca-(6E,8E,12Z)-trienoyl-CoA + acetyl-CoA  (mitochondria)
   Genes: HADHA and HADHB and ACAA2
   Evidence: PMID 7649996
   MetaNetX MNXR103881

112. MAR01212, EC 3.1.2.2
   3-oxo-10(S)-hydroxy-octadeca-(6E,8E,12Z)-trienoyl-CoA + H2O → 3-oxo-10(S)-hydroxy-octadeca-(6E,8E,12Z)-trienoate + CoA + H+  (mitochondria)
   Genes: ACOT7 or ACOT2 or BAAT or ACOT4 or ACOT1 or ACOT6
   Evidence: PMID 11673457
   MetaNetX MNXR103882

113. MAR01205, EC 1.3.3.6
   5-oxo-12(S)-hydroxy-eicosa-(8E,10E,14Z)-trienoyl-CoA + O2 → 5-oxo-12(S)-hydroxy-eicosa-(2E,8E,10E,14Z)-tetraenoyl-CoA + H2O2  (peroxisome)
   Genes: ACOX3 or ACOX1
   Evidence: PMID 7649996
   MetaNetX MNXR103880

114. MAR01207, EC 4.2.1.17
   5-oxo-12(S)-hydroxy-eicosa-(2E,8E,10E,14Z)-tetraenoyl-CoA + H2O → 3(S),12(S)-dihydroxy-5-oxo-eicosa-(8E,10E,14Z)-trienoyl-CoA  (peroxisome)
   Genes: HADHA and EHHADH and ECI1 and ECI2
   Evidence: PMID 7649996
   MetaNetX MNXR103883

115. MAR01209, EC 1.1.1.35, 1.1.1.211
   3(S),12(S)-dihydroxy-5-oxo-eicosa-(8E,10E,14Z)-trienoyl-CoA + NAD+ → 3,5-dioxo-12(S)-hydroxy-eicosa-(8E,10E,14Z)-trienoyl-CoA + H+ + NADH  (peroxisome)
   Genes: ACAA1 and EHHADH and HSD17B4
   Evidence: PMID 7649996
   MetaNetX MNXR103879

116. MAR01211, EC 2.3.1.16
   3,5-dioxo-12(S)-hydroxy-eicosa-(8E,10E,14Z)-trienoyl-CoA + CoA → 3-oxo-10(S)-hydroxy-octadeca-(6E,8E,12Z)-trienoyl-CoA + acetyl-CoA  (peroxisome)
   Genes: ACAA1 and MYO5B
   Evidence: PMID 7649996
   MetaNetX MNXR103881

117. MAR01213, EC 3.1.2.2
   3-oxo-10(S)-hydroxy-octadeca-(6E,8E,12Z)-trienoyl-CoA + H2O → 3-oxo-10(S)-hydroxy-octadeca-(6E,8E,12Z)-trienoate + CoA + H+  (peroxisome)
   Genes: ACOT7 or ACOT2 or BAAT or ACOT4 or ACOT1 or ACOT6
   Evidence: PMID 11673457
   MetaNetX MNXR103882

118. MAR01245, EC 1.1.1.184
   20-COOH-10,11-dihydro-LTB4 + NADP+ → 20-COOH-LTB4 + H+ + NADPH  (mitochondria)
   Genes: DHRS4 or CBR1 or CBR3
   Evidence: PMID 9862787, 8847485
   MetaNetX MNXR103987

119. MAR01133, EC 1.2.1.3
   20-COOH-LTB4 + 2 H+ + NADH → 20-oxo-LTB4 + H2O + NAD+  (mitochondria)
   Genes: ALDH3A2 or ALDH2 or ALDH1B1 or ALDH9A1 or ALDH7A1
   Evidence: PMID 9799565, 9862787, 11368003
   MetaNetX MNXR103766 Closed in the default model.

120. MAR01247
   20-COOH-LTB4 + CoA + FAD + H2O + NAD+ → 18-COOH-LTB4 + acetyl-CoA + FADH2 + H+ + NADH  (mitochondria)

121. MAR01249, EC 6.2.1.3
   20-COOH-LTB4 + ATP + CoA ⇌ 20-CoA-20-oxo-LTB4 + AMP + PPi  (mitochondria)
   Genes: ACSL4 or ACSBG1 or ACSL3 or ACSBG2 or SLC27A2 or ACSL1 or ACSL6 or ACSL5 or MEIKIN
   Evidence: PMID 9784915
   MetaNetX MNXR103965

122. MAR01253, EC 1.3.3.6
   20-CoA-20-oxo-LTB4 + O2 → (18E)-20-oxo-20-CoA-LTB4 + H2O2  (mitochondria)
   Genes: ACOX3 or ACOX1
   Evidence: PMID 12054595
   MetaNetX MNXR103964

123. MAR01255, EC 4.2.1.17
   (18E)-20-oxo-20-CoA-LTB4 + H2O → 20-CoA-20-oxo-18r-hydroxy-LTB4  (mitochondria)
   Genes: HADHA and EHHADH and ECHS1
   Evidence: PMID 12054595
   MetaNetX MNXR103966

124. MAR01257, EC 1.1.1.35, 1.1.1.211
   20-CoA-20-oxo-18r-hydroxy-LTB4 + NAD+ → 18,20-dioxo-20-CoA-LTB4 + H+ + NADH  (mitochondria)
   Genes: HSD17B10 and HADHA and HADH
   Evidence: PMID 12054595
   MetaNetX MNXR103967

125. MAR01259, EC 2.3.1.16, 1.1.1.211
   18,20-dioxo-20-CoA-LTB4 + CoA → 18-CoA-18-oxo-dinor-LTB4 + acetyl-CoA  (mitochondria)
   Genes: HADHA and HADHB and ACAA2
   Evidence: PMID 12054595
   MetaNetX MNXR103962

126. MAR01261, EC 3.1.2.2
   18-CoA-18-oxo-dinor-LTB4 + H2O → CoA + H+ + omega-carboxy-trinor-LTB4  (mitochondria)
   Genes: ACOT7 or ACOT2 or BAAT or ACOT4 or ACOT1 or ACOT6
   Evidence: PMID 11673457
   MetaNetX MNXR103963

127. MAR01246, EC 1.1.1.184
   20-COOH-10,11-dihydro-LTB4 + NADP+ → 20-COOH-LTB4 + H+ + NADPH  (peroxisome)
   Genes: DHRS4 or CBR1 or CBR3
   Evidence: PMID 9862787, 8847485
   MetaNetX MNXR103987 Closed in the default model.

128. MAR01251, EC 6.2.1.3
   20-COOH-LTB4 + ATP + CoA ⇌ 20-CoA-20-oxo-LTB4 + AMP + PPi  (peroxisome)
   Genes: ACSL4 or ACSBG1 or ACSL3 or ACSBG2 or SLC27A2 or ACSL1 or ACSL6 or ACSL5 or MEIKIN
   Evidence: PMID 9784915
   MetaNetX MNXR103965

129. MAR01254, EC 1.3.3.6
   20-CoA-20-oxo-LTB4 + O2 → (18E)-20-oxo-20-CoA-LTB4 + H2O2  (peroxisome)
   Genes: ACOX3 or ACOX1
   Evidence: PMID 12054595
   MetaNetX MNXR103964

130. MAR01256, EC 4.2.1.17
   (18E)-20-oxo-20-CoA-LTB4 + H2O → 20-CoA-20-oxo-18r-hydroxy-LTB4  (peroxisome)
   Genes: HADHA and EHHADH and ECI1 and ECI2
   Evidence: PMID 12054595
   MetaNetX MNXR103966

131. MAR01258, EC 1.1.1.35, 1.1.1.211
   20-CoA-20-oxo-18r-hydroxy-LTB4 + NAD+ → 18,20-dioxo-20-CoA-LTB4 + H+ + NADH  (peroxisome)
   Genes: ACAA1 and EHHADH and HSD17B4
   Evidence: PMID 12054595
   MetaNetX MNXR103967

132. MAR01260, EC 2.3.1.16
   18,20-dioxo-20-CoA-LTB4 + CoA → 18-CoA-18-oxo-dinor-LTB4 + acetyl-CoA  (peroxisome)
   Genes: ACAA1 and MYO5B
   Evidence: PMID 12054595
   MetaNetX MNXR103962

133. MAR01262, EC 3.1.2.2
   18-CoA-18-oxo-dinor-LTB4 + H2O → CoA + H+ + omega-carboxy-trinor-LTB4  (peroxisome)
   Genes: ACOT7 or ACOT2 or BAAT or ACOT4 or ACOT1 or ACOT6
   Evidence: PMID 11673457
   MetaNetX MNXR103963

134. MAR01250, EC 6.2.1.3
   20-COOH-LTB4 + ATP + CoA → 20-CoA-20-oxo-LTB4 + AMP + PPi  (endoplasmic reticulum)
   Genes: ACSL4 or ACSBG1 or ACSL3 or ACSBG2 or SLC27A2 or ACSL1 or ACSL6 or ACSL5 or MEIKIN
   Evidence: PMID 9784915
   MetaNetX MNXR103965 Closed in the default model.

135. MAR01264, EC 6.2.1.3
   10,11-dihydro-LTB4-CoA + AMP + PPi → 10,11-dihydro-LTB4 + ATP + CoA  (mitochondria)
   Genes: ACSL4 or ACSBG1 or ACSL3 or ACSBG2 or SLC27A2 or ACSL1 or ACSL6 or ACSL5 or MEIKIN
   Evidence: PMID 9784915
   MetaNetX MNXR103911 Closed in the default model.

136. MAR01265, EC 6.2.1.3
   10,11-dihydro-LTB4-CoA + AMP + PPi → 10,11-dihydro-LTB4 + ATP + CoA  (endoplasmic reticulum)
   Genes: ACSL4 or ACSBG1 or ACSL3 or ACSBG2 or SLC27A2 or ACSL1 or ACSL6 or ACSL5 or MEIKIN
   Evidence: PMID 9784915
   MetaNetX MNXR103911 Closed in the default model.

137. MAR01235, EC 1.14.13.30
   10,11-dihydro-LTB4 + H+ + NADPH + O2 → 20-OH-10,11-dihydro-LTB4 + H2O + NADP+  (endoplasmic reticulum)
   Genes: CYP4F11 or CYP4F22 or CYP4F2 or CYP4F8 or CYP4F3
   Evidence: PMID 9862787, 8244977
   MetaNetX MNXR103902 Closed in the default model.

138. MAR01237, EC 1.14.13.30
   20-OH-10,11-dihydro-LTB4 + H+ + NADPH + O2 → 10,11-dihydro-20-dihydroxy-LTB4 + H2O + NADP+  (endoplasmic reticulum)
   Genes: CYP4F11 or CYP4F22 or CYP4F2 or CYP4F8 or CYP4F3
   Evidence: PMID 9862787, 8244977
   MetaNetX MNXR103904 Closed in the default model.

139. MAR01239, EC 1.14.13.30
   10,11-dihydro-20-dihydroxy-LTB4 + H+ + NADPH + O2 → 10,11-dihydro-20-trihydroxy-LTB4 + H2O + NADP+  (endoplasmic reticulum)
   Genes: CYP4F11 or CYP4F22 or CYP4F2 or CYP4F8 or CYP4F3
   Evidence: PMID 9862787, 8244977
   MetaNetX MNXR103903 Closed in the default model.

140. MAR01266, EC 6.2.1.3
   10,11-dihydro-LTB4-CoA + AMP + PPi → 10,11-dihydro-LTB4 + ATP + CoA  (peroxisome)
   Genes: ACSL4 or ACSBG1 or ACSL3 or ACSBG2 or SLC27A2 or ACSL1 or ACSL6 or ACSL5 or MEIKIN
   Evidence: PMID 9784915
   MetaNetX MNXR103911 Closed in the default model.

141. MAR01270, EC 1.3.3.6
   10,11-dihydro-LTB4-CoA + O2 → 5(S),12(R)-dihydroxy-eicosa-2,8-trans-6,14-cis-tetraenoyl-CoA + H2O2  (mitochondria)
   Genes: ACOX3 or ACOX1
   Evidence: PMID 11368003, 9862787
   MetaNetX MNXR103909

142. MAR01272, EC 4.2.1.17
   5(S),12(R)-dihydroxy-eicosa-2,8-trans-6,14-cis-tetraenoyl-CoA + H2O → 3(S),5(S),12(R)-trihydroxy-eicosa-8-trans-6,14-cis-trienoyl-CoA  (mitochondria)
   Genes: HADHA and EHHADH and ECHS1
   Evidence: PMID 11368003, 9862787
   MetaNetX MNXR103912

143. MAR01274, EC 1.1.1.35, 1.1.1.211
   3(S),5(S),12(R)-trihydroxy-eicosa-8-trans-6,14-cis-trienoyl-CoA + NAD+ → 3-oxo-5(S),12(R)-dihydroxy-eicosa-8-trans-6,14-cis-trienoyl-CoA + H+ + NADH  (mitochondria)
   Genes: HSD17B10 and HADHA and HADH
   Evidence: PMID 11368003, 9862787
   MetaNetX MNXR103913

144. MAR01276, EC 2.3.1.16, 1.1.1.211
   3-oxo-5(S),12(R)-dihydroxy-eicosa-8-trans-6,14-cis-trienoyl-CoA + CoA → 3(S),10(R)-OH-octadeca-6-trans-4,12-cis-trienoyl-CoA + acetyl-CoA  (mitochondria)
   Genes: HADHA and HADHB and ACAA2
   Evidence: PMID 9862787, 11368003
   MetaNetX MNXR103907

145. MAR01278, EC 3.1.2.2
   3(S),10(R)-OH-octadeca-6-trans-4,12-cis-trienoyl-CoA + H2O → 3(S),10(R)-OH-octadeca-6-trans-4,12-cis-trienoate + CoA + H+  (mitochondria)
   Genes: ACOT7 or ACOT2 or BAAT or ACOT4 or ACOT1 or ACOT6
   Evidence: PMID 11673457
   MetaNetX MNXR103908

146. MAR01271, EC 1.3.3.6
   10,11-dihydro-LTB4-CoA + O2 → 5(S),12(R)-dihydroxy-eicosa-2,8-trans-6,14-cis-tetraenoyl-CoA + H2O2  (peroxisome)
   Genes: ACOX3 or ACOX1
   Evidence: PMID 11368003, 9862787
   MetaNetX MNXR103909

147. MAR01273, EC 4.2.1.17
   5(S),12(R)-dihydroxy-eicosa-2,8-trans-6,14-cis-tetraenoyl-CoA + H2O → 3(S),5(S),12(R)-trihydroxy-eicosa-8-trans-6,14-cis-trienoyl-CoA  (peroxisome)
   Genes: HADHA and EHHADH and ECI1 and ECI2
   Evidence: PMID 11368003, 9862787
   MetaNetX MNXR103912

148. MAR01275, EC 1.1.1.35, 1.1.1.211
   3(S),5(S),12(R)-trihydroxy-eicosa-8-trans-6,14-cis-trienoyl-CoA + NAD+ → 3-oxo-5(S),12(R)-dihydroxy-eicosa-8-trans-6,14-cis-trienoyl-CoA + H+ + NADH  (peroxisome)
   Genes: ACAA1 and EHHADH and HSD17B4
   Evidence: PMID 11368003, 9862787
   MetaNetX MNXR103913

149. MAR01277, EC 2.3.1.16
   3-oxo-5(S),12(R)-dihydroxy-eicosa-8-trans-6,14-cis-trienoyl-CoA + CoA → 3(S),10(R)-OH-octadeca-6-trans-4,12-cis-trienoyl-CoA + acetyl-CoA  (peroxisome)
   Genes: ACAA1 and MYO5B
   Evidence: PMID 9862787, 11368003
   MetaNetX MNXR103907

150. MAR01279, EC 3.1.2.2
   3(S),10(R)-OH-octadeca-6-trans-4,12-cis-trienoyl-CoA + H2O → 3(S),10(R)-OH-octadeca-6-trans-4,12-cis-trienoate + CoA + H+  (peroxisome)
   Genes: ACOT7 or ACOT2 or BAAT or ACOT4 or ACOT1 or ACOT6
   Evidence: PMID 11673457
   MetaNetX MNXR103908

151. MAR01280, EC 1.1.1.184
   10,11-dihydro-12-epi-LTB4 + NADP+ → 10,11-dihydro-12-oxo-LTB4 + H+ + NADPH  (cytosol)
   Genes: DHRS4 or CBR1 or CBR3 Closed in the default model.

152. MAR01281, EC 1.1.1.184
   10,11-dihydro-12-epi-LTB4 + NADP+ → 10,11-dihydro-12-oxo-LTB4 + H+ + NADPH  (mitochondria)
   Genes: DHRS4 or CBR1 or CBR3 Closed in the default model.

153. MAR01287, EC 1.14.13.34
   H+ + leukotriene E4 + NADPH + O2 → 20-hydroxy-LTE4 + H2O + NADP+  (peroxisome)
   Evidence: PMID 12054595
   KEGG R04256; MetaNetX MNXR103956, MNXR108763

154. MAR01288, EC 1.1.1.1
   20-hydroxy-LTE4 + NAD+ → 20-oxo-LTE4 + H+ + NADH  (peroxisome)
   Genes: ADHFE1 or ADH6 or ADH1A or ADH7 or ADH1B or ADH5 or ADH4 or ADH1C
   Evidence: PMID 12054595
   MetaNetX MNXR103957

155. MAR01289, EC 1.2.1.3
   20-oxo-LTE4 + H2O + NAD+ → 20-COOH-LTE4 + 2 H+ + NADH  (peroxisome)
   Genes: ALDH3A2 or ALDH2 or ALDH1B1 or ALDH9A1 or ALDH7A1
   Evidence: PMID 12054595
   MetaNetX MNXR103958

156. MAR01290, EC 6.2.1.3
   20-COOH-LTE4-CoA + AMP + PPi ⇌ 20-COOH-LTE4 + ATP + CoA  (peroxisome)
   Genes: ACSL4 or ACSBG1 or ACSL3 or ACSBG2 or SLC27A2 or ACSL1 or ACSL6 or ACSL5 or MEIKIN
   Evidence: PMID 9784915
   MetaNetX MNXR103979

157. MAR01291, EC 1.3.3.6
   20-COOH-LTE4-CoA + O2 → (18E)-20-oxo-20-CoA-LTE4 + H2O2  (peroxisome)
   Genes: ACOX3 or ACOX1
   Evidence: PMID 12054595
   MetaNetX MNXR103978

158. MAR01292, EC 4.2.1.17
   (18E)-20-oxo-20-CoA-LTE4 + H2O → 18(R)-hydroxy-20-oxo-20-CoA-LTE4  (peroxisome)
   Genes: HADHA and EHHADH and ECI1 and ECI2
   Evidence: PMID 12054595
   MetaNetX MNXR103980

159. MAR01293, EC 1.1.1.35, 1.1.1.211
   18(R)-hydroxy-20-oxo-20-CoA-LTE4 + NAD+ → 20-COOH-18-oxo-LTE4-CoA + H+ + NADH  (peroxisome)
   Genes: ACAA1 and EHHADH and HSD17B4
   Evidence: PMID 12054595, 12054595
   MetaNetX MNXR103974

160. MAR01294, EC 2.3.1.16
   20-COOH-18-oxo-LTE4-CoA + CoA → acetyl-CoA + omega-COOH-dinor-LTE4-CoA  (peroxisome)
   Genes: ACAA1 and MYO5B
   Evidence: PMID 12054595
   MetaNetX MNXR103977

161. MAR01295, EC 3.1.2.2
   18-COOH-LTE4 + CoA + H+ ⇌ H2O + omega-COOH-dinor-LTE4-CoA  (peroxisome)
   Genes: ACOT7 or ACOT2 or BAAT or ACOT4 or ACOT1 or ACOT6
   Evidence: PMID 11673457
   MetaNetX MNXR103976

162. MAR01296, EC 1.3.3.6
   O2 + omega-COOH-dinor-LTE4-CoA → 18-COOH-(16E)-dinor-LTE5-CoA + H2O2  (peroxisome)
   Genes: ACAA1 or ACOX3 or ACOX1 or ACOX2
   Evidence: PMID 12054595
   MetaNetX MNXR103981

163. MAR01297, EC 1.3.1.34
   18-COOH-(15E)-dinor-LTE4-CoA + NADP+ ⇌ 18-COOH-(16E)-dinor-LTE5-CoA + H+ + NADPH  (peroxisome)
   Genes: DECR1 or DECR2
   Evidence: PMID 12054595
   MetaNetX MNXR103982

164. MAR01298, EC 5.3.3.8
   16e-18-oxo-18-CoA-dinor-LTE4 ⇌ 18-COOH-(15E)-dinor-LTE4-CoA  (peroxisome)
   Genes: HADHA and EHHADH and ECI1 and ECI2
   Evidence: PMID 12054595

165. MAR01299, EC 4.2.1.17
   16e-18-oxo-18-CoA-dinor-LTE4 + H2O → 16(S)-hydroxy-18-oxo-18-CoA-LTE4  (peroxisome)
   Genes: HADHA and EHHADH and ECI1 and ECI2
   Evidence: PMID 12054595
   MetaNetX MNXR103983

166. MAR01300, EC 1.1.1.35, 1.1.1.211
   16(S)-hydroxy-18-oxo-18-CoA-LTE4 + NAD+ → 16,18-oxo-18-CoA-dinor-LTE4 + H+ + NADH  (peroxisome)
   Genes: ACAA1 and EHHADH and HSD17B4
   Evidence: PMID 12054595, 12054595
   MetaNetX MNXR103975

167. MAR01301, EC 2.3.1.16
   16e-18-oxo-18-CoA-dinor-LTE4 + CoA + H2O → acetyl-CoA + 5 H+ + omega-COOH-tetranor-LTE3-CoA  (peroxisome)
   Genes: ACAA1 and MYO5B

168. MAR01303, EC 1.3.3.6
   3 H+ + O2 + omega-COOH-tetranor-LTE3-CoA → (13E)-tetranor-16-oxo-16-CoA-LTE4 + H2O2  (peroxisome)
   Genes: ACOX3 or ACOX1

169. MAR01304, EC 3.1.2.2
   (13E)-tetranor-16-oxo-16-CoA-LTE4 + H2O → (13E)-tetranor-16-carboxy-LTE4 + CoA + H+  (peroxisome)
   Genes: ACOT7 or ACOT2 or BAAT or ACOT4 or ACOT1 or ACOT6
   Evidence: PMID 11673457
   MetaNetX MNXR103984